fatty acid biosynthesis initiation I in an organism or community that the file does not name
Subsystem of GCA_003269275.1 (dienerlab/2026_strain_course), a genome-scale metabolic model of an organism or community that the file does not name. It holds 13 reactions and 7 genes.

1. Acetyl-CoA carbon-dioxide ligase (rxn05321_c0), EC 2.1.3.15
   Acetyl-CoA + carboxybiotin → Malonyl-CoA + BIOT  (cytosol)
   Genes: QLTS01000008_1_95

2. Malonyl-CoA:[acyl-carrier-protein] S-malonyltransferase (rxn05465_c0), EC 2.3.1.85, 2.3.1.86
   Malonyl-CoA + ACP → CoA + Malonyl-acyl-carrierprotein-  (cytosol)
   Genes: QLTS01000001_1_471 or QLTS01000002_1_140 or QLTS01000007_1_52
   KEGG R01626; MetaNetX MNXR101421

3. Octanoyl-[acyl-carrier protein]:malonyl-[acyl-carrier-protein] C-acyltransferase (decarboxylating) (rxn05343_c0), EC 2.3.1.179, 2.3.1.41
   H+ + Octanoyl-ACP + Malonyl-acyl-carrierprotein- → CO2 + 3-oxodecanoyl-acp + ACP  (cytosol)
   Genes: QLTS01000001_1_467 or QLTS01000001_1_472 or QLTS01000002_1_140 or QLTS01000007_1_52
   KEGG R04960; MetaNetX MNXR109251

4. acetyl-CoA:[acyl-carrier-protein] S-acetyltransferase (rxn05349_c0), EC 2.3.1.180
   Acetyl-CoA + ACP ⇌ CoA + Acetyl-ACP  (cytosol)
   Genes: QLTS01000001_1_472 or QLTS01000002_1_140 or QLTS01000007_1_52
   KEGG R01624; MetaNetX MNXR95376

5. Acyl-[acyl-carrier-protein]:malonyl-[acyl-carrier-protein] C-acyltransferase (decarboxylating) (rxn05347_c0), EC 2.3.1.179, 2.3.1.41
   H+ + Malonyl-acyl-carrierprotein- + Acetyl-ACP → CO2 + Acetoacetyl-ACP + ACP  (cytosol)
   Genes: QLTS01000001_1_467 or QLTS01000001_1_472 or QLTS01000002_1_140 or QLTS01000007_1_52
   KEGG R04355; MetaNetX MNXR100912

6. Tetradecanoyl-[acyl-carrier protein]:malonyl-[acyl-carrier-protein] C-acyltransferase (decarboxylating) (rxn05344_c0), EC 2.3.1.179, 2.3.1.41
   H+ + Myristoyl-ACP + Malonyl-acyl-carrierprotein- → CO2 + 3-oxohexadecanoyl-acp + ACP  (cytosol)
   Genes: QLTS01000001_1_467 or QLTS01000001_1_472 or QLTS01000002_1_140 or QLTS01000007_1_52
   KEGG R04968; MetaNetX MNXR109257

7. dodecanoyl-[acyl-carrier-protein]:malonyl-[acyl-carrier-protein] C-acyltransferase (decarboxylating) (rxn05345_c0), EC 2.3.1.179, 2.3.1.41
   H+ + Dodecanoyl-ACP + Malonyl-acyl-carrierprotein- → CO2 + 3-oxotetradecanoyl-acp + ACP  (cytosol)
   Genes: QLTS01000001_1_467 or QLTS01000001_1_472 or QLTS01000002_1_140 or QLTS01000007_1_52
   KEGG R04726; MetaNetX MNXR109082

8. butyryl-[acyl-carrier protein]:malonyl-[acyl-carrier-protein] C-acyltransferase (decarboxylating) (rxn05346_c0), EC 2.3.1.179, 2.3.1.41
   H+ + Butyryl-ACP + Malonyl-acyl-carrierprotein- → CO2 + 3-Oxohexanoyl-[acp] + ACP  (cytosol)
   Genes: QLTS01000001_1_467 or QLTS01000001_1_472 or QLTS01000002_1_140 or QLTS01000007_1_52
   KEGG R04952; MetaNetX MNXR109245

9. Decanoyl-[acyl-carrier protein]:malonyl-[acyl-carrier-protein] C-acyltransferase (decarboxylating) (rxn05348_c0), EC 2.3.1.179, 2.3.1.41
   H+ + Decanoyl-ACP + Malonyl-acyl-carrierprotein- → CO2 + 3-oxododecanoyl-acp + ACP  (cytosol)
   Genes: QLTS01000001_1_467 or QLTS01000001_1_472 or QLTS01000002_1_140 or QLTS01000007_1_52
   KEGG R04963; MetaNetX MNXR109254

10. hexanoyl-[acyl-carrier protein]:malonyl-[acyl-carrier-protein] C-acyltransferase (decarboxylating) (rxn05350_c0), EC 2.3.1.179, 2.3.1.41
   H+ + Hexanoyl-ACP + Malonyl-acyl-carrierprotein- → CO2 + 3-oxooctanoyl-acp + ACP  (cytosol)
   Genes: QLTS01000001_1_467 or QLTS01000001_1_472 or QLTS01000002_1_140 or QLTS01000007_1_52
   KEGG R04957; MetaNetX MNXR109248

11. beta-ketoacyl-ACP synthase (2) (rxn08766_c0), EC 2.3.1.180
   H+ + Acetyl-CoA + Malonyl-acyl-carrierprotein- → CO2 + CoA + Acetoacetyl-ACP  (cytosol)
   Genes: QLTS01000001_1_472
   KEGG R10707; MetaNetX MNXR100913

12. Acetyl-CoA:carbon-dioxide ligase (ADP-forming) (rxn06673_c0), EC 2.1.3.15
   Acetyl-CoA + Carboxybiotin-carboxyl-carrier protein → Malonyl-CoA + Holo-[carboxylase]  (cytosol)
   Genes: QLTS01000008_1_95
   KEGG R04386; MetaNetX MNXR95220

13. dTDP-4-amino-4,6-dideoxy-D-glucose acetyltransferase (rxn11409_c0), EC 2.3.1.39
   Acetyl-CoA + dTDP-4-amino-4,6-dideoxy-D-galactose → H+ + CoA + dTDP-4-acetamido-4,6-dideoxy-D-galactose  (cytosol)
   Genes: QLTS01000001_1_471 or QLTS01000001_1_636
   KEGG R10142; MetaNetX MNXR104757

Genes: QLTS01000008_1_95, QLTS01000001_1_467, QLTS01000001_1_472, QLTS01000002_1_140, QLTS01000007_1_52, QLTS01000001_1_471, QLTS01000001_1_636